Drug metabolism in Escherichia coli Envira 10 1 (part 1 of 2)
Subsystem of AGORA2 Escherichia coli Envira 10 1, a genome-scale metabolic model of Escherichia coli Envira 10 1, version 2.01. It holds 185 reactions and 4 genes.

1. 1-hydroxy S-ibuprofen beta-glucuronidase (1HIBUP_S_GLCAASE)
   1-hydroxy S-ibuprofen-glucuronide + Water => 1-hydroxy S-ibuprofen + D-glucuronate + proton  (cytosol)
   Genes: 1115998.3.2448_56.peg

2. 1-OH-midazolam-glucuronide beta-glucuronidase (1HMDGLUC_GLCAASE)
   1-OH-midazolam-glucuronide + Water => 1-OH-midazolam + D-glucuronate  (cytosol)
   Genes: 1115998.3.2448_56.peg

3. 2-hydroxy-atorvastatin-acyl-glucuronide beta-glucuronidase (2HATVACIDGLUC_GLCAASE)
   2-hydroxy-atorvastatin-acyl-glucuronide + Water => 2-hydroxy-atorvastatin-acid / ortho-hydroxy-atorvastatin acid + D-glucuronate + proton  (cytosol)
   Genes: 1115998.3.2448_56.peg

4. 2-hydroxy-atorvastatin-lactone-glucuronide beta-glucuronidase (2HATVLACGLUC_GLCAASE)
   2-hydroxy-atorvastatin-lactone-glucuronide + Water => 2-hydroxy-atorvastatin-lactone / ortho-hydroxy-atorvastatin lactone + D-glucuronate  (cytosol)
   Genes: 1115998.3.2448_56.peg

5. 2-hydroxy-S-ibuprofen beta-glucuronidase (2HIBUP_S_GLCAASE)
   2-hydroxy S-ibuprofen-glucuronide + Water => 2-hydroxy-S-ibuprofen + D-glucuronate + proton  (cytosol)
   Genes: 1115998.3.2448_56.peg

6. 2-Hydroxy Carbamazepine Glucuronide beta-glucuronidase (2OH_CBZ_GLC_GLCAASE)
   2-Hydroxy Carbamazepine Glucuronide + Water => 2-Hydroxycarbamazepine + D-glucuronate  (cytosol)
   Genes: 1115998.3.2448_56.peg

7. 2-Hydroxymetronidazole Glucuronide beta-glucuronidase (2OH_MTZ_GLC_GLCAASE)
   2-Hydroxymetronidazole Glucuronide + Water => 2-Hydroxymetronidazole + D-glucuronate  (cytosol)
   Genes: 1115998.3.2448_56.peg

8. 3-hydroxy S-ibuprofen beta-glucuronidase (3HIBUP_S_GLCAASE)
   3-hydroxy S-ibuprofen-glucuronide + Water => 3-hydroxy S-ibuprofen + D-glucuronate + proton  (cytosol)
   Genes: 1115998.3.2448_56.peg

9. 3-Hydroxy Carbamazepine Glucuronide beta-glucuronidase (3OH_CBZ_GLC_GLCAASE)
   3-Hydroxy Carbamazepine Glucuronide + Water => 3-Hydroxycarbamazepine + D-glucuronate  (cytosol)
   Genes: 1115998.3.2448_56.peg

10. 3-Hydroxydesloratadine Glucuronide beta-glucuronidase (3OH_DLOR_GLC_GLCAASE)
   3-Hydroxydesloratadine Glucuronide + Water => 3-Hydroxydesloratadine + D-glucuronate  (cytosol)
   Genes: 1115998.3.2448_56.peg

11. 3-Hydroxy N-Desethylamiodarone Glucuronide (3-Hydroxy_MDEA_Glc) (M15) beta-glucuronidase (3OH_MDEA_GLC_GLCAASE)
   3-Hydroxy N-Desethylamiodarone Glucuronide (3-Hydroxy_MDEA_Glc) (M15) + Water => 3-Hydroxy N-Desethylamiodarone (3-Hydroxy_MDEA) (M8) + D-glucuronate  (cytosol)
   Genes: 1115998.3.2448_56.peg

12. 3-Hydroxymorphinan O-Glucuronide beta-glucuronidase (3OH_MXN_GLC_GLCAASE)
   3-Hydroxymorphinan O-Glucuronide + Water => 3-Hydroxymorphinan + D-glucuronate  (cytosol)
   Genes: 1115998.3.2448_56.peg

13. 4-Dehydroxytempol 1-O-Glucuronide beta-glucuronidase (4DH_TPNO_1GLC_GLCAASE)
   4-Dehydroxytempol 1-O-Glucuronide + Water => 4-Dehydroxytempol + D-glucuronate + proton  (cytosol)
   Genes: 1115998.3.2448_56.peg

14. 4-OH-midazolam-glucuronide beta-glucuronidase (4HMDGLUC_GLCAASE)
   4-OH-midazolam-glucuronide + Water => 4-OH-midazolam + D-glucuronate  (cytosol)
   Genes: 1115998.3.2448_56.peg

15. 4-Hydroxydiclofenac Glucuronide beta-glucuronidase (4OH_DCF_GLC_GLCAASE)
   4-Hydroxydiclofenac Glucuronide + Water => 4-Hydroxydiclofenac + D-glucuronate + proton  (cytosol)
   Genes: 1115998.3.2448_56.peg

16. 4-Hydroxybenzyl Ketoprofen Glucuronide beta-glucuronidase (4OH_KP_GLC_GLCAASE)
   4-Hydroxybenzyl Ketoprofen Glucuronide + Water => 4-Hydroxybenzyl Ketoprofen + D-glucuronate + proton  (cytosol)
   Genes: 1115998.3.2448_56.peg

17. 4-Hydroxy Levamisole Glucuronide beta-glucuronidase (4OH_LEVOLE_GLC_GLCAASE)
   4-Hydroxy Levamisole Glucuronide + Water => 4-Hydroxy Levamisole (M1) + D-glucuronate  (cytosol)
   Genes: 1115998.3.2448_56.peg

18. 4-Hydroxymethamphetamine Glucuronide beta-glucuronidase (4OH_METH_GLC_GLCAASE)
   4-Hydroxymethamphetamine Glucuronide + Water => 4-Hydroxymethamphetamine + D-glucuronate + proton  (cytosol)
   Genes: 1115998.3.2448_56.peg

19. 4-Hydroxypropranolol Glucuronide beta-glucuronidase (4OH_PROPL_GLC_GLCAASE)
   4-Hydroxypropranolol Glucuronide + Water => 4-Hydroxypropanolol + D-glucuronate  (cytosol)
   Genes: 1115998.3.2448_56.peg

20. 4-Hydroxy Triazolam Glucuronide beta-glucuronidase (4OH_TRZ_GLC_GLCAASE)
   4-Hydroxy Triazolam Glucuronide + Water => 4-Hydroxytriazolam + D-glucuronate  (cytosol)
   Genes: 1115998.3.2448_56.peg

21. 4-Hydroxyvoriconazole Glucuronide beta-glucuronidase (4OH_VCZ_GLC_GLCAASE)
   4-Hydroxyvoriconazole Glucuronide + Water => 4-Hydroxyvoriconazole + D-glucuronate + proton  (cytosol)
   Genes: 1115998.3.2448_56.peg

22. Dihydrouracil Dehydrogenase (NADP) (5,6-dihydro-fluorouracil) (56DFURADH)
   5,6-Dihydro-5-fluorouracil + Nicotinamide adenine dinucleotide phosphate <=> 5-Fluorouracil + proton + Nicotinamide adenine dinucleotide phosphate - reduced  (cytosol)
   Genes: 1115998.3.3011_36.peg

23. 5-hydroxy-fluvastatin-glucuronide beta-glucuronidase (5OHFVSGLU_GLCAASE)
   5-hydroxy-fluvastatin-glucuronide + Water => 5-hydroxy-fluvastatin + D-glucuronate  (cytosol)
   Genes: 1115998.3.2448_56.peg

24. 5-Hydroxy-Sulfapyridine-O-Glucuronide beta-glucuronidase (5OH_SULFP_GLC_GLCAASE)
   5-Hydroxy-Sulfapyridine-O-Glucuronide + Water => 5-Hydroxy-Sulfapyridine + D-glucuronate + proton  (cytosol)
   Genes: 1115998.3.2448_56.peg

25. 6-beta-OH-gliclazide-glucuronide beta-glucuronidase (6BHGLZGLC_GLCAASE)
   6-beta-OH-gliclazide-glucuronide + Water => 6-beta-OH-gliclazide + D-glucuronate  (cytosol)
   Genes: 1115998.3.2448_56.peg

26. 6-hydroxy-fluvastatin-glucuronide beta-glucuronidase (6OHFVSGLU_GLCAASE)
   6-hydroxy-fluvastatin-glucuronide + Water => 6-hydroxy-fluvastatin + D-glucuronate  (cytosol)
   Genes: 1115998.3.2448_56.peg

27. 7-beta-OH-gliclazide beta-glucuronidase (7BHGLZ_GLCAASE)
   7-beta-OH-gliclazide-glucuronide + Water => 7-beta-OH-gliclazide + D-glucuronate  (cytosol)
   Genes: 1115998.3.2448_56.peg

28. 7-hydroxy-Efavirenz Glucuronide beta-glucuronidase (7OH_EFV_GLC_GLCAASE)
   7-hydroxy-Efavirenz Glucuronide + Water => 7-hydroxy-Efavirenz + D-glucuronate + proton  (cytosol)
   Genes: 1115998.3.2448_56.peg

29. 8 14-Dihydroxyefavirenz Glucuronide beta-glucuronidase (814DIOH_EFV_GLC_GLCAASE)
   8,14-Dihydroxyefavirenz Glucuronide + Water => 8,14-Dihydroxyefavirenz + D-glucuronate + proton  (cytosol)
   Genes: 1115998.3.2448_56.peg

30. 8-hydroxy-Efavirenz Glucuronide beta-glucuronidase (8OH_EFV_GLC_GLCAASE)
   8-hydroxy-Efavirenz Glucuronide + Water => 8-hydroxy-Efavirenz + D-glucuronate + proton  (cytosol)
   Genes: 1115998.3.2448_56.peg

31. 5-aminosalicylic acid acetylation (AC5ASAc)
   5-Aminosalicylic Acid (Mesalamine) + Acetyl-CoA => N-Acetyl-5-Aminosalicylic Acid + Coenzyme A  (cytosol)
   Genes: 1115998.3.717_48.peg

32. Acetaminophen glucuronide beta-glucuronidase (ACMPGLU_GLCAASE)
   Acetaminophen glucuronide + Water => acetaminophen/ paracetamol + D-glucuronate  (cytosol)
   Genes: 1115998.3.2448_56.peg

33. Acetaminophen Glucuronide beta-glucuronidase (ACMP_GLC_GLCAASE)
   Acetaminophen Glucuronide + Water => acetaminophen/ paracetamol + D-glucuronate  (cytosol)
   Genes: 1115998.3.2448_56.peg

34. Acetyl 4-Aminobenzoylglycine Glucuronide beta-glucuronidase (AC_AMN_B_GLY_GLC_GLCAASE)
   Acetyl 4-Aminobenzoylglycine Glucuronide + Water => Acetyl 4-Aminobenzoylglycine + D-glucuronate  (cytosol)
   Genes: 1115998.3.2448_56.peg

35. Glycerone Phosphate Phosphohydrolase (Fostamatinib), periplasmatic (ALKP_R788epp)
   O2 [periplasm] + R788 (Fostamatinib) [periplasm] => Carbon dioxide [periplasm] + proton [cytosol] + hydrogenphosphate [cytosol] + R406 [periplasm]

36. 4-Hydroxyalprazolam Glucuronide beta-glucuronidase (ALPZ_4OH_GLC_GLCAASE)
   4-Hydroxyalprazolam Glucuronide + Water => 4-Hydroxyalprazolam + D-glucuronate  (cytosol)
   Genes: 1115998.3.2448_56.peg

37. Alpha-Hydroxyalprazolam Glucuronide beta-glucuronidase (ALPZ_AOH_GLC_GLCAASE)
   Alpha-Hydroxyalprazolam Glucuronide + Water => Alpha-Hydroxyalprazolam + D-glucuronate  (cytosol)
   Genes: 1115998.3.2448_56.peg

38. Desmethylalfentanil Glucuronide (AM14 Glucuronide) beta-glucuronidase (AM14_GLC_GLCAASE)
   Desmethylalfentanil Glucuronide (AM14 Glucuronide) + Water => Desmethylalfentanil (AM14) + D-glucuronate + proton  (cytosol)
   Genes: 1115998.3.2448_56.peg

39. AM1c-glucuronide (cyclosporine) beta-glucuronidase (AM1CGLC_GLCAASE)
   AM1c-glucuronide (cyclosporine) + Water => AM1c (cyclosporine) + D-glucuronate  (cytosol)
   Genes: 1115998.3.2448_56.peg

40. N-(4-Hydroxyphenyl)Propanamide Glucuronide (AM5 Glucuronide) beta-glucuronidase (AM5_GLC_GLCAASE)
   N-(4-Hydroxyphenyl)Propanamide Glucuronide (AM5 Glucuronide) + Water => N-(4-Hydroxyphenyl)Propanamide (AM5) + D-glucuronate + proton  (cytosol)
   Genes: 1115998.3.2448_56.peg

41. Desmethylnoralfentanil Glucuronide (AM6 Glucuronide) beta-glucuronidase (AM6_GLC_GLCAASE)
   Desmethylnoralfentanil Glucuronide (AM6 Glucuronide) + Water => Desmethylnoralfentanil (AM6) + D-glucuronate + proton  (cytosol)
   Genes: 1115998.3.2448_56.peg

42. Carboxylamiodarone Glucuronide (M19) beta-glucuronidase (AMIO_C_GLC_GLCAASE)
   Carboxylamiodarone Glucuronide (M19) + Water => Carboxylamiodarone (M12) + D-glucuronate + proton  (cytosol)
   Genes: 1115998.3.2448_56.peg

43. Amiodarone Glucuronide (M16) beta-glucuronidase (AMIO_GLC_GLCAASE)
   Amiodarone Glucuronide (M16) + Water => Amiodarone + D-glucuronate + proton  (cytosol)
   Genes: 1115998.3.2448_56.peg

44. Amantadine M6 Glucuronide beta-glucuronidase (AMNTD_M6_GLC_GLCAASE)
   Amantadine M6 Glucuronide + Water => Oxidation Product Of M3 M6 + D-glucuronate  (cytosol)
   Genes: 1115998.3.2448_56.peg

45. 4-Aminobenzoylglycine Glucuronide beta-glucuronidase (AMN_B_GLY_GLC_GLCAASE)
   4-Aminobenzoylglycine Glucuronide + Water => 4-Aminobenzoylglycine + D-glucuronate  (cytosol)
   Genes: 1115998.3.2448_56.peg

46. atorvastatin-acyl-glucuronide / G2 beta-glucuronidase (ATVACYLGLUC_GLCAASE)
   atorvastatin-acyl-glucuronide / G2 => atorvastatin-lactone + D-glucuronate  (cytosol)
   Genes: 1115998.3.2448_56.peg

47. atorvastatin-ether-glucuronide -G1 beta-glucuronidase (ATVETHGLUC_GLCAASE)
   atorvastatin-ether-glucuronide -G1 + 2 Water => atorvastatin-acid + 2 D-glucuronate  (cytosol)
   Genes: 1115998.3.2448_56.peg

48. atorvastatin-lactone-ether-glucuronide / G3 beta-glucuronidase (ATVLACGLUC_GLCAASE)
   atorvastatin-lactone-ether-glucuronide / G3 + Water => atorvastatin-lactone + D-glucuronate  (cytosol)
   Genes: 1115998.3.2448_56.peg

49. Bis-(P-Hydroxy-Phenyl)-Pyridyl-2-Methane Glucuronide beta-glucuronidase (BHPM_GLC_GLCAASE)
   Bis-(P-Hydroxy-Phenyl)-Pyridyl-2-Methane Glucuronide + Water => (Bis-(P-Hydroxyphenyl)-Pyridyl-2-Methane + D-glucuronate + proton  (cytosol)
   Genes: 1115998.3.2448_56.peg

50. BILR M10 beta-glucuronidase (BILR_M10_GLCAASE)
   BILR M10 + Water => BILR 355 + D-glucuronate + proton  (cytosol)
   Genes: 1115998.3.2448_56.peg

51. BILR M12 beta-glucuronidase (BILR_M12_GLCAASE)
   BILR M12 + Water => BILR M7 + D-glucuronate + proton  (cytosol)
   Genes: 1115998.3.2448_56.peg

52. BILR M15 beta-glucuronidase (BILR_M15_GLCAASE)
   BILR M15 + Water => BILR M14 + D-glucuronate + proton  (cytosol)
   Genes: 1115998.3.2448_56.peg

53. BILR M16 beta-glucuronidase (BILR_M16_GLCAASE)
   BILR M16 + Water => BILR 355 + D-glucuronate + proton  (cytosol)
   Genes: 1115998.3.2448_56.peg

54. Bosentan Glucuronide beta-glucuronidase (BSN_GLC_GLCAASE)
   Bosentan Glucuronide + Water => Bosentan + D-glucuronate + proton  (cytosol)
   Genes: 1115998.3.2448_56.peg

55. Benzoic Acid Glucuronide beta-glucuronidase (BZ_GLC_GLCAASE)
   Benzoic Acid Glucuronide + Water => benzoate + D-glucuronate + proton  (cytosol)
   Genes: 1115998.3.2448_56.peg

56. Chloramphenicol Microbiota nitroreduction, periplasmatic (CAP_NRepp)
   Chloramphenicol [periplasm] + proton [cytosol] + Nicotinamide adenine dinucleotide phosphate - reduced [cytosol] <=> Water [cytosol] + Nicotinamide adenine dinucleotide phosphate [cytosol] + Nitrosochloramphenicol [periplasm]

57. S-carboxy ibuprofen beta-glucuronidase (CARIBUP_S_GLCAASE)
   S-carboxy ibuprofen glucuronide + Water => S-carboxy ibuprofen + D-glucuronate + proton  (cytosol)
   Genes: 1115998.3.2448_56.peg

58. Carbamazepine Glucuronide beta-glucuronidase (CBZ_GLC_GLCAASE)
   Carbamazepine Glucuronide + Water => Carbamazepine + D-glucuronate  (cytosol)
   Genes: 1115998.3.2448_56.peg

59. Cytochrome Cbb3 oxidase (Ubiquinol), periplasmatic (CCOuqpp)
   4 proton [cytosol] + 0.5 O2 [cytosol] + Ubiquinol-8 [cytosol] => Water [cytosol] + 4 proton [periplasm] + Ubiquinone-8 [cytosol]

60. CD6168 Glucuronide beta-glucuronidase (CD6168_GLC_GLCAASE)
   CD6168 Glucuronide + Water => CD6168 + D-glucuronate + 2 proton  (cytosol)
   Genes: 1115998.3.2448_56.peg

61. Chloramphenicol 3-Glucuronide beta-glucuronidase (CHLPHNCL_GLC_GLCAASE)
   Chloramphenicol 3-Glucuronide + Water => Chloramphenicol + D-glucuronate  (cytosol)
   Genes: 1115998.3.2448_56.peg

62. Carboxycelecoxib Glucuronide beta-glucuronidase (CLCXB_C_GLC_GLCAASE)
   Carboxycelecoxib Glucuronide + Water => Carboxycelecoxib + D-glucuronate + proton  (cytosol)
   Genes: 1115998.3.2448_56.peg

63. Celecoxib Glucuronide beta-glucuronidase (CLCXB_GLC_GLCAASE)
   Celecoxib Glucuronide + Water => Celecoxib + D-glucuronate  (cytosol)
   Genes: 1115998.3.2448_56.peg

64. Clopidogrel Acyl-Beta-D-Glucuronide beta-glucuronidase (CLOBI_GLC_GLCAASE)
   Clopidogrel Acyl-Beta-D-Glucuronide + Water => Clopidogrel Carboxylic Acid + D-glucuronate  (cytosol)
   Genes: 1115998.3.2448_56.peg

65. cerivastatin-M1-glucuronide beta-glucuronidase (CVM1GLUC_GLCAASE)
   cerivastatin-M1-glucuronide + Water => cerivastatin-M1 + D-glucuronate  (cytosol)
   Genes: 1115998.3.2448_56.peg

66. cerivastatin-M23-glucuronide beta-glucuronidase (CVM23GLUC_GLCAASE)
   cerivastatin-M23-glucuronide + Water => cerivastatin-M23 + D-glucuronate  (cytosol)
   Genes: 1115998.3.2448_56.peg

67. Clonazepam Microbiota nitroreduction, periplasmatic (CZP_NRepp)
   Clonazepam [periplasm] + 3 proton [cytosol] + 3 Nicotinamide adenine dinucleotide phosphate - reduced [cytosol] <=> 7-Aminoclonazepam [periplasm] + 2 Water [cytosol] + 3 Nicotinamide adenine dinucleotide phosphate [cytosol]

68. Deaminated Amiodarone Glucuronide (M14) beta-glucuronidase (DAA_GLC_GLCAASE)
   Deaminated Amiodarone Glucuronide (M14) + Water => Deaminated Amiodarone (M5) + D-glucuronate  (cytosol)
   Genes: 1115998.3.2448_56.peg

69. Diclofenac Acyl Glucuronide beta-glucuronidase (DCF_GLC_GLCAASE)
   Diclofenac Acyl Glucuronide + Water => Diclofenac + D-glucuronate + proton  (cytosol)
   Genes: 1115998.3.2448_56.peg

70. Di-N-Desethylamiodarone Glucuronide Conjugate (DDEA_Glc) beta-glucuronidase (DDEA_GLC_GLCAASE)
   Di-N-Desethylamiodarone Glucuronide Conjugate (DDEA_Glc) + Water => Di-N-Desethylamiodarone (DDEA) + D-glucuronate  (cytosol)
   Genes: 1115998.3.2448_56.peg

71. Desmethylastemozole Glucuronide beta-glucuronidase (DES_ASTZL_GLC_GLCAASE)
   Desmethylastemozole Glucuronide + Water => Desmethylastemizole + D-glucuronate  (cytosol)
   Genes: 1115998.3.2448_56.peg

72. Digoxin 16-Glucuronide beta-glucuronidase (DIGOXIN_GLC_GLCAASE)
   Digoxin 16-Glucuronide + Water => Digoxin + D-glucuronate + proton  (cytosol)
   Genes: 1115998.3.2448_56.peg

73. Deleobuvir Glucuronide beta-glucuronidase (DLB_GLC_GLCAASE)
   Deleobuvir Glucuronide + Water => Deleobuvir + D-glucuronate + 2 proton  (cytosol)
   Genes: 1115998.3.2448_56.peg

74. Donepezil Metabolite M11 beta-glucuronidase (DNPZ_M11_GLCAASE)
   Donepezil Metabolite M11 + Water => 6-O-Desmethyldonepezil + D-glucuronate  (cytosol)
   Genes: 1115998.3.2448_56.peg

75. Donepezil Metabolite M12 beta-glucuronidase (DNPZ_M12_GLCAASE)
   Donepezil Metabolite M12 + Water => 5-O-Desmethyl Donepezil + D-glucuronate  (cytosol)
   Genes: 1115998.3.2448_56.peg

76. Donepezil Metabolite M13 beta-glucuronidase (DNPZ_M13_GLCAASE)
   Donepezil Metabolite M13 + Water => Donepezil Metabolite M9 + D-glucuronate  (cytosol)
   Genes: 1115998.3.2448_56.peg

77. Donepezil Metabolite M14 beta-glucuronidase (DNPZ_M14_GLCAASE)
   Donepezil Metabolite M14 + Water => Donepezil Metabolite M9 + D-glucuronate  (cytosol)
   Genes: 1115998.3.2448_56.peg

78. Etravarine Dihydroxylated Glucuronide beta-glucuronidase (DOH_ETR_GLC_GLCAASE)
   Etravarine Dihydroxylated Glucuronide + Water => Etravarine Dihydroxylated (M4, M5, M6) + D-glucuronate + proton  (cytosol)
   Genes: 1115998.3.2448_56.peg

79. Dihydroxyvoriconazole Glucuronide beta-glucuronidase (DOH_VCZ_GLC_GLCAASE)
   Dihydroxyvoriconazole Glucuronide + Water => Dihydroxyvoriconazole + D-glucuronate + proton  (cytosol)
   Genes: 1115998.3.2448_56.peg

80. Dextrorphan O-Glucuronide beta-glucuronidase (DXO_GLC_GLCAASE)
   Dextrorphan O-Glucuronide + Water => Dextrorphan + D-glucuronate + proton  (cytosol)
   Genes: 1115998.3.2448_56.peg

81. Efavirenz Glucuronide beta-glucuronidase (EFV_GLC_GLCAASE)
   Efavirenz Glucuronide + Water => Efavirenz + D-glucuronate + proton  (cytosol)
   Genes: 1115998.3.2448_56.peg

82. Eltrombopag Glucuronide (M2) beta-glucuronidase (ELTR_GLC_GLCAASE)
   Eltrombopag Glucuronide (M2) + Water => Eltrombopag + D-glucuronate + proton  (cytosol)
   Genes: 1115998.3.2448_56.peg

83. Eltrombopag M4 (Glucuronide Conjugate) beta-glucuronidase (ELTR_M4_GLCAASE)
   Eltrombopag M4 (Glucuronide Conjugate) + Water => D-glucuronate + proton + Sb_Y (Intermediate Of M4)  (cytosol)
   Genes: 1115998.3.2448_56.peg

84. Estradiol-17-glucuronide beta-glucuronidase (ESTRADIOLGLC_GLCAASE)
   17beta-estradiol 3-glucosiduronic acid + Water => Estradiol c + D-glucuronate + proton  (cytosol)
   Genes: 1115998.3.2448_56.peg

85. Estriol-16-glucuronide beta-glucuronidase (ESTRIOLGLC_GLCAASE)
   16-Glucuronide-estriol + Water => Estriol c + D-glucuronate + proton  (cytosol)
   Genes: 1115998.3.2448_56.peg

86. Estrone-3-glucuronide beta-glucuronidase (ESTRONEGLC_GLCAASE)
   estrone 3-glucosiduronic acid + Water => Estrone cytosol + D-glucuronate + proton  (cytosol)
   Genes: 1115998.3.2448_56.peg

87. Ezetimibe Glucuronide beta-glucuronidase (EZTMB_GLC_GLCAASE)
   Ezetimibe Glucuronide + Water => Ezetimibe + D-glucuronate  (cytosol)
   Genes: 1115998.3.2448_56.peg

88. Cytosine Deaminase (5-Fluorocytosine) (FCSND)
   5-Fluorocytosine + Water + proton => 5-Fluorouracil + Ammonium  (cytosol)
   Genes: 1115998.3.957.peg

89. Cytosine Deaminase (5-Fluorocytosine), periplasmatic (FCSNDepp)
   5-Fluorocytosine + Water + proton => 5-Fluorouracil + Ammonium  (periplasm)

90. fluvstatin-glucuronide beta-glucuronidase (FVSGLUC_GLCAASE)
   fluvstatin-glucuronide + Water => fluvastatin + D-glucuronate  (cytosol)
   Genes: 1115998.3.2448_56.peg

91. des-isopropyl-dihydro-fluvastatin-tetranor-glucuronide beta-glucuronidase (FVSTETGLU_GLCAASE)
   des-isopropyl-dihydro-fluvastatin-tetranor-glucuronide + Water => des-isopropyl-dihydro-fluvastatin-tetranor + D-glucuronate  (cytosol)
   Genes: 1115998.3.2448_56.peg

92. Galantamine Glucuronide beta-glucuronidase (GLTMN_GLC_GLCAASE)
   Galantamine Glucuronide + Water => D-glucuronate + Galantamine  (cytosol)
   Genes: 1115998.3.2448_56.peg

93. Gemfibrozil 1-O-Beta-Glucuronide beta-glucuronidase (GMFL_GLC_GLCAASE)
   Gemfibrozil 1-O-Beta-Glucuronide + Water => D-glucuronate + Gemfibrozil + proton  (cytosol)
   Genes: 1115998.3.2448_56.peg

94. M3 Glucuronide beta-glucuronidase (GMFL_MIII_GLC_GLCAASE)
   M3 Glucuronide + Water => D-glucuronate + Gemfibrozil M3 (Benzoic Acid Metabolite) + proton  (cytosol)
   Genes: 1115998.3.2448_56.peg